Reactions with no subsystem in Anaerolinea thermophila UNI-1 (part 2 of 2)
Subsystem of KBase model GCF_000199675.1, a genome-scale metabolic model of Anaerolinea thermophila UNI-1. It holds 186 reactions and 172 genes.

reaction | equation | compartment | EC | gene rule | PMID
rxn05360_c0: 4-methyl-3-oxo-hexanoyl-ACP:NADP+ oxidoreductase | NADPH + H+ + 4-methyl-3-oxo-hexanoyl-ACP <-> NADP + 4-methyl-3-hydroxy-hexanoyl-ACP | cytosol | 1.1.1.0 | ANT_RS11240 and ANT_RS03255 and ANT_RS00720 and ANT_RS12875 and ANT_RS03220 | -
rxn05361_c0: 4-methyl-3-hydroxy-hexanoyl-ACP hydro-lyase | 4-methyl-3-hydroxy-hexanoyl-ACP -> H2O + 4-methyl-trans-hex-2-enoyl-ACP | cytosol | 4.2.1.0 | - | -
rxn05362_c0: 4-methyl-trans-hex-2-enoyl-ACP:NADP+ oxidoreductase (A-specific) | NADPH + H+ + 4-methyl-trans-hex-2-enoyl-ACP -> NADP + 4-methyl-hexanoyl-ACP | cytosol | 1.3.1.0 | ANT_RS08650 | -
rxn05363_c0: 4-methyl-hexanoyl-ACP:malonyl-[acyl-carrier-protein] C-acyltransferase (decarboxylating) | Malonyl-acyl-carrierprotein- + 4-methyl-hexanoyl-ACP -> CO2 + ACP + 6-methyl-3-oxo-octanoyl-ACP | cytosol | 2.3.1.0 | - | -
rxn05364_c0: 6-methyl-3-oxo-octanoyl-ACP:NADP+ oxidoreductase | NADPH + H+ + 6-methyl-3-oxo-octanoyl-ACP <-> NADP + 6-methyl-3-hydroxy-octanoyl-ACP | cytosol | 1.1.1.0 | ANT_RS11240 and ANT_RS03255 and ANT_RS00720 and ANT_RS12875 and ANT_RS03220 | -
rxn05365_c0: 6-methyl-3-hydroxy-octanoyl-ACP hydro-lyase | 6-methyl-3-hydroxy-octanoyl-ACP -> H2O + 6-methyl-trans-oct-2-enoyl-ACP | cytosol | 4.2.1.0 | - | -
rxn05366_c0: 6-methyl-trans-oct-2-enoyl-ACP:NADP+ oxidoreductase (A-specific) | NADPH + H+ + 6-methyl-trans-oct-2-enoyl-ACP -> NADP + 6-methyl-octanoyl-ACP | cytosol | 1.3.1.0 | ANT_RS08650 | -
rxn05367_c0: 6-methyl-octanoyl-ACP:malonyl-[acyl-carrier-protein] C-acyltransferase (decarboxylating) | Malonyl-acyl-carrierprotein- + 6-methyl-octanoyl-ACP -> CO2 + ACP + 8-methyl-3-oxo-decanoyl-ACP | cytosol | 2.3.1.0 | - | -
rxn05368_c0: 8-methyl-3-oxo-decanoyl-ACP:NADP+ oxidoreductase | NADPH + H+ + 8-methyl-3-oxo-decanoyl-ACP <-> NADP + 8-methyl-3-hydroxy-decanoyl-ACP | cytosol | 1.1.1.0 | ANT_RS11240 and ANT_RS03255 and ANT_RS00720 and ANT_RS12875 and ANT_RS03220 | -
rxn05369_c0: 8-methyl-3-hydroxy-decanoyl-ACP hydro-lyase | 8-methyl-3-hydroxy-decanoyl-ACP -> H2O + 8-methyl-trans-dec-2-enoyl-ACP | cytosol | 4.2.1.0 | - | -
rxn05370_c0: 8-methyl-trans-dec-2-enoyl-ACP:NADP+ oxidoreductase (A-specific) | NADPH + H+ + 8-methyl-trans-dec-2-enoyl-ACP -> NADP + 8-methyl-decanoyl-ACP | cytosol | 1.3.1.0 | ANT_RS08650 | -
rxn05371_c0: 8-methyl-decanoyl-ACP:malonyl-[acyl-carrier-protein] C-acyltransferase (decarboxylating) | Malonyl-acyl-carrierprotein- + 8-methyl-decanoyl-ACP -> CO2 + ACP + 10-methyl-3-oxo-dodecanoyl-ACP | cytosol | 2.3.1.0 | - | -
rxn05372_c0: 10-methyl-3-oxo-dodecanoyl-ACP:NADP+ oxidoreductase | NADPH + H+ + 10-methyl-3-oxo-dodecanoyl-ACP <-> NADP + 10-methyl-3-hydroxy-dodecanoyl-ACP | cytosol | 1.1.1.0 | ANT_RS11240 and ANT_RS03255 and ANT_RS00720 and ANT_RS12875 and ANT_RS03220 | -
rxn05373_c0: 10-methyl-3-hydroxy-dodecanoyl-ACP hydro-lyase | 10-methyl-3-hydroxy-dodecanoyl-ACP -> H2O + 10-methyl-trans-dodec-2-enoyl-ACP | cytosol | 4.2.1.0 | - | -
rxn05374_c0: 10-methyl-trans-dodec-2-enoyl-ACP:NADP+ oxidoreductase (A-specific) | NADPH + H+ + 10-methyl-trans-dodec-2-enoyl-ACP -> NADP + 10-methyl-dodecanoyl-ACP | cytosol | 1.3.1.0 | ANT_RS08650 | -
rxn05375_c0: 10-methyl-dodecanoyl-ACP:malonyl-[acyl-carrier-protein] C-acyltransferase (decarboxylating) | Malonyl-acyl-carrierprotein- + 10-methyl-dodecanoyl-ACP -> CO2 + ACP + 12-methyl-3-oxo-tetra-decanoyl-ACP | cytosol | 2.3.1.0 | - | -
rxn05376_c0: 12-methyl-3-oxo-tetra-decanoyl-ACP:NADP+ oxidoreductase | NADPH + H+ + 12-methyl-3-oxo-tetra-decanoyl-ACP <-> NADP + 12-methyl-3-hydroxy-tetra-decanoyl-ACP | cytosol | 1.1.1.0 | ANT_RS11240 and ANT_RS03255 and ANT_RS00720 and ANT_RS12875 and ANT_RS03220 | -
rxn05377_c0: 12-methyl-3-hydroxy-tetra-decanoyl-ACP hydro-lyase | 12-methyl-3-hydroxy-tetra-decanoyl-ACP -> H2O + 12-methyl-trans-tetra-dec-2-enoyl-ACP | cytosol | 4.2.1.0 | - | -
rxn05378_c0: 12-methyl-trans-tetra-dec-2-enoyl-ACP:NADP+ oxidoreductase (A-specific) | NADPH + H+ + 12-methyl-trans-tetra-dec-2-enoyl-ACP -> NADP + 12-methyl-tetra-decanoyl-ACP | cytosol | 1.3.1.0 | ANT_RS08650 | -
rxn05379_c0: 12-methyl-tetra-decanoyl-ACP:malonyl-[acyl-carrier-protein] C-acyltransferase (decarboxylating) | Malonyl-acyl-carrierprotein- + 12-methyl-tetra-decanoyl-ACP -> CO2 + ACP + 14-methyl-3-oxo-hexa-decanoyl-ACP | cytosol | 2.3.1.0 | - | -
rxn05380_c0: 14-methyl-3-oxo-hexa-decanoyl-ACP:NADP+ oxidoreductase | NADPH + H+ + 14-methyl-3-oxo-hexa-decanoyl-ACP <-> NADP + 14-methyl-3-hydroxy-hexa-decanoyl-ACP | cytosol | 1.1.1.0 | ANT_RS11240 and ANT_RS03255 and ANT_RS00720 and ANT_RS12875 and ANT_RS03220 | -
rxn05381_c0: 14-methyl-3-hydroxy-hexa-decanoyl-ACP hydro-lyase | 14-methyl-3-hydroxy-hexa-decanoyl-ACP -> H2O + 14-methyl-trans-hexa-dec-2-enoyl-ACP | cytosol | 4.2.1.0 | - | -
rxn05382_c0: 14-methyl-trans-hexa-dec-2-enoyl-ACP:NADP+ oxidoreductase (A-specific) | NADPH + H+ + 14-methyl-trans-hexa-dec-2-enoyl-ACP -> NADP + 14-methyl-hexa-decanoyl-ACP | cytosol | 1.3.1.0 | ANT_RS08650 | -
rxn00973_c0: citrate hydroxymutase | Citrate <-> Isocitrate | cytosol | 4.2.1.3 | ANT_RS06085 | -
rxn13783_c0: DNA replication | -> DNA replication | cytosol | - | ANT_RS16065 and ANT_RS11230 and ANT_RS03110 and ANT_RS05860 and ANT_RS11195 and ANT_RS10830 and ANT_RS09585 and ANT_RS05435 and ANT_RS14385 and ANT_RS15880 and ANT_RS12745 and ANT_RS10905 and ANT_RS00930 and ANT_RS08005 and ANT_RS07740 and ANT_RS01260 and ANT_RS13515 and ANT_RS01750 and ANT_RS16035 and ANT_RS02175 and ANT_RS15185 and ANT_RS11210 and ANT_RS12115 and ANT_RS12155 | -
rxn12008_c0: rxn12008 | Isopentenyldiphosphate + all-trans-Heptaprenyl diphosphate -> PPi + H+ + Farnesylfarnesylgeraniol | cytosol | 2.5.1.- | ANT_RS10265 | -
rxn12637_c0: aminopeptidase | H2O + gly-asp-L <-> Glycine + L-Aspartate | cytosol | 3.4.13.18 | ANT_RS05125 or ANT_RS08440 or ANT_RS06020 | -
rxn12846_c0: Gly-Phe aminopeptidase | H2O + Gly-Phe <-> Glycine + L-Phenylalanine | cytosol | 3.4.11.2 | ANT_RS05125 or ANT_RS08440 or ANT_RS06020 | -
rxn12641_c0: aminopeptidase | H2O + L-alanylglycine <-> Glycine + L-Alanine | cytosol | 3.4.13.18 | ANT_RS05125 or ANT_RS08440 or ANT_RS06020 | -
rxn12847_c0: Gly-Try aminopeptidase | H2O + Gly-Tyr <-> Glycine + L-Tyrosine | cytosol | 3.4.11.2 | ANT_RS05125 or ANT_RS08440 or ANT_RS06020 | -
rxn12646_c0: aminopeptidase | H2O + Gly-Gln <-> Glycine + L-Glutamine | cytosol | 3.4.13.18 | ANT_RS05125 or ANT_RS08440 or ANT_RS06020 | -
rxn12844_c0: Gly-Cys aminopeptidase | H2O + Gly-Cys <-> Glycine + L-Cysteine | cytosol | 3.4.11.2 | ANT_RS05125 or ANT_RS08440 or ANT_RS06020 | -
rxn12634_c0: methionyl aminopeptidase | H2O + gly-glu-L <-> L-Glutamate + Glycine | cytosol | - | ANT_RS05125 or ANT_RS08440 or ANT_RS06020 | -
rxn01210_c0: 10-Formyltetrahydrofolate:L-glutamate ligase (ADP-forming) | ATP + L-Glutamate + 10-Formyltetrahydrofolate -> ADP + Phosphate + H+ + 10-Formyl-THF-L-glutamate | cytosol | 6.3.2.12, 6.3.2.17 | ANT_RS07670 | -
rxn12640_c0: methionyl aminopeptidase | H2O + ala-L-glu-L <-> L-Glutamate + L-Alanine | cytosol | - | ANT_RS05125 or ANT_RS08440 or ANT_RS06020 | -
rxn02339_c0: 4-Hydroxy-L-glutamate:2-oxoglutarate aminotransferase | 2-Oxoglutarate + 4-Hydroxy-L-glutamate <-> L-Glutamate + 4-Hydroxy-2-oxoglutarate | cytosol | 2.6.1.23 | ANT_RS01550 | -
rxn02792_c0: gamma-glutamyltranspeptidase family protein | L-Glutamate + H+ + L-3-Cyanoalanine -> H2O + CO2 + gamma-Glutamyl-3-aminopropiononitrile | cytosol | 2.3.2.2 | ANT_RS02590 | -
rxn12644_c0: methionyl aminopeptidase | H2O + ala-L-Thr-L <-> L-Alanine + L-Threonine | cytosol | - | ANT_RS05125 or ANT_RS08440 or ANT_RS06020 | -
rxn12639_c0: aminopeptidase | H2O + Ala-Gln <-> L-Alanine + L-Glutamine | cytosol | 3.4.13.18 | ANT_RS05125 or ANT_RS08440 or ANT_RS06020 | -
rxn12633_c0: aminopeptidase | H2O + ala-L-asp-L <-> L-Alanine + L-Aspartate | cytosol | 3.4.13.18 | ANT_RS05125 or ANT_RS08440 or ANT_RS06020 | -
rxn12642_c0: aminopeptidase | H2O + Ala-His <-> L-Alanine + L-Histidine | cytosol | 3.4.13.18 | ANT_RS05125 or ANT_RS08440 or ANT_RS06020 | -
rxn12636_c0: methionyl aminopeptidase | H2O + H+ + met-L-ala-L <-> L-Alanine + L-Methionine | cytosol | - | ANT_RS05125 or ANT_RS08440 or ANT_RS06020 | -
rxn12635_c0: aminopeptidase | H2O + Gly-Met <-> Glycine + L-Methionine | cytosol | 3.4.13.18 | ANT_RS05125 or ANT_RS08440 or ANT_RS06020 | -
rxn12845_c0: Gly-Leu aminopeptidase | H2O + Gly-Leu <-> Glycine + L-Leucine | cytosol | 3.4.11.2 | ANT_RS05125 or ANT_RS08440 or ANT_RS06020 | -
rxn12645_c0: methionyl aminopeptidase | H2O + gly-asn-L <-> Glycine + L-Asparagine | cytosol | - | ANT_RS05125 or ANT_RS08440 or ANT_RS06020 | -
rxn05432_c0: 14-methyl-trans-pentadec-2-enoyl-ACP:NADP+ oxidoreductase (A-specific) | NADPH + H+ + 14-methyl-trans-pentadec-2-enoyl-ACP -> NADP + 14-methyl-pentadecanoyl-ACP | cytosol | 1.3.1.0 | ANT_RS08650 | -
rxn05424_c0: 10-methyl-trans-undec-2-enoyl-ACP:NADP+ oxidoreductase (A-specific) | NADPH + H+ + 10-methyl-trans-undec-2-enoyl-ACP -> NADP + 10-methyl-undecanoyl-ACP | cytosol | 1.3.1.0 | ANT_RS08650 | -
rxn05418_c0: 8-methyl-3-oxo-nonanoyl-ACP:NADP+ oxidoreductase | NADPH + H+ + 8-methyl-3-oxo-nonanoyl-ACP <-> NADP + 8-methyl-3-hydroxy-nonanoyl-ACP | cytosol | 1.1.1.0 | ANT_RS11240 and ANT_RS03255 and ANT_RS00720 and ANT_RS12875 and ANT_RS03220 | -
rxn10060_c0: NAD kinase (dTTP) | NAD + TTP <-> NADP + H+ + dTDP | cytosol | 2.7.1.23 | ANT_RS00250 | -
rxn12638_c0: methionyl aminopeptidase | H2O + gly-pro-L -> Glycine + L-Proline | cytosol | - | ANT_RS05125 or ANT_RS08440 or ANT_RS06020 | -
rxn05248_c0: FACOAL150(anteiso) | ATP + CoA + fa4 -> PPi + AMP + fa4coa | cytosol | 6.2.1.3 | ANT_RS10005 and ANT_RS14290 and ANT_RS10455 and ANT_RS10015 | -
rxn05420_c0: 8-methyl-trans-non-2-enoyl-ACP:NADP+ oxidoreductase (A-specific) | NADPH + H+ + 8-methyl-trans-non-2-enoyl-ACP -> NADP + 8-methyl-nonanoyl-ACP | cytosol | 1.3.1.0 | ANT_RS08650 | -
rxn05461_c0: 3-Hydroxyoctodecanoyl-ACP:NADP+ oxidoreductase | NADPH + H+ + 3-Oxooctodecanoyl-ACP <-> NADP + 3-Hydroxyoctodecanoyl-ACP | cytosol | 1.1.1.0 | ANT_RS11240 and ANT_RS03255 and ANT_RS00720 and ANT_RS12875 and ANT_RS03220 | -
rxn05938_c0: pyruvate ferredoxin oxidoreductase | CO2 + Acetyl-CoA + H+ + Reducedferredoxin <-> CoA + Pyruvate + Oxidizedferredoxin | cytosol | 1.2.7.1 | ANT_RS14120 | -
rxn02185_c0: 2-Acetolactate pyruvate-lyase (carboxylating) | TPP + ALCTT <-> Pyruvate + 2-Hydroxyethyl-ThPP | cytosol | 2.2.1.6 | ANT_RS01620 and ANT_RS01615 | -
rxn01151_c0: 3-deoxy-D-manno-octulosonate D-arabinose-lyase (pyruvate-forming) | Pyruvate + D-Arabinose -> KDO | cytosol | 4.1.2.23 | - | -
rxn03194_c0: (S)-2-Aceto-2-hydroxybutanoate pyruvate-lyase (carboxylating) | 2-Oxobutyrate + 2-Hydroxyethyl-ThPP <-> TPP + 2-Aceto-2-hydroxybutanoate | cytosol | 2.2.1.6 | ANT_RS01620 and ANT_RS01615 | -
rxn05416_c0: 6-methyl-trans-hept-2-enoyl-ACP:NADP+ oxidoreductase (A-specific) | NADPH + H+ + 6-methyl-trans-hept-2-enoyl-ACP -> NADP + 6-methyl-heptanoyl-ACP | cytosol | 1.3.1.0 | ANT_RS08650 | -
rxn05410_c0: 4-methyl-3-oxo-pentanoyl-ACP:NADP+ oxidoreductase | NADPH + H+ + 4-methyl-3-oxo-pentanoyl-ACP <-> NADP + 4-methyl-3-hydroxy-pentanoyl-ACP | cytosol | 1.1.1.0 | ANT_RS11240 and ANT_RS03255 and ANT_RS00720 and ANT_RS12875 and ANT_RS03220 | -
rxn05422_c0: 10-methyl-3-oxo-undecanoyl-ACP:NADP+ oxidoreductase | NADPH + H+ + 10-methyl-3-oxo-undecanoyl-ACP <-> NADP + 10-methyl-3-hydroxy-undecanoyl-ACP | cytosol | 1.1.1.0 | ANT_RS11240 and ANT_RS03255 and ANT_RS00720 and ANT_RS12875 and ANT_RS03220 | -
rxn06673_c0: Acetyl-CoA:carbon-dioxide ligase (ADP-forming) | Acetyl-CoA + Carboxybiotin-carboxyl-carrier protein -> Malonyl-CoA + Holo-[carboxylase] | cytosol | 6.4.1.2 | ANT_RS02885 | -
rxn09562_c0: guanylate kinase (GMP:dATP) | H+ + dATP + GMP <-> GDP + dADP | cytosol | - | ANT_RS15055 | -
rxn01259_c0: Isomaltose 6-alpha-D-glucanohydrolase | H2O + Brachiose -> 2 D-Glucose | cytosol | 3.2.1.10 | ANT_RS08120 | -
rxn00223_c0: D-glucose aldose-ketose-isomerase | D-Glucose <-> D-Fructose | cytosol | 5.3.1.5 | ANT_RS02515 | -
rxn00547_c0: ATP:D-fructose 6-phosphotransferase | ATP + D-Fructose <-> ADP + H+ + D-fructose-6-phosphate | cytosol | 2.7.1.1, 2.7.1.4 | ANT_RS09050 and ANT_RS05240 | -
rxn00558_c0: D-glucose-6-phosphate aldose-ketose-isomerase | D-glucose-6-phosphate <-> D-fructose-6-phosphate | cytosol | 5.3.1.9 | ANT_RS07085 or ANT_RS09055 | -
rxn09978_c0: beta-glucosidase (methyl-alpha-D-glucoside) | H2O + alpha-Methyl-D-glucoside <-> D-Glucose + Methanol | cytosol | 3.2.1.21 | ANT_RS12440 and ANT_RS09390 and ANT_RS05575 and ANT_RS02755 and ANT_RS08790 | -
rxn09979_c0: beta-glucosidase | H2O + beta-Methylglucoside <-> D-Glucose + Methanol | cytosol | 3.2.1.21 | ANT_RS12440 and ANT_RS09390 and ANT_RS05575 and ANT_RS02755 and ANT_RS08790 | -
rxn13784_c0: RNA transcription | -> RNA transcription | cytosol | - | ANT_RS13990 and ANT_RS11215 and ANT_RS07115 and ANT_RS02045 and ANT_RS05430 and ANT_RS16765 and ANT_RS07380 and ANT_RS04985 and ANT_RS16090 and ANT_RS05145 and ANT_RS09370 | -
rxn00058_c0: Ferrocytochrome-c:oxygen oxidoreductase | O2 + 4 H+ + 4 Cytochrome c2+ <-> 2 H2O + 4 Cytochrome c3+ | cytosol | 1.7.2.1, 1.9.3.1 | ANT_RS02635 or ANT_RS02630 or ANT_RS02620 | -
rxn12643_c0: aminopeptidase | H2O + Ala-Leu -> L-Alanine + L-Leucine | cytosol | 3.4.13.18 | ANT_RS05125 or ANT_RS08440 or ANT_RS06020 | -
rxn05251_c0: FACOAL170(anteiso) | ATP + CoA + fa12 -> PPi + AMP + fa12coa | cytosol | 6.2.1.3 | ANT_RS10005 and ANT_RS14290 and ANT_RS10455 and ANT_RS10015 | -
rxn13782_c0: Protein biosynthesis | -> Protein biosynthesis | cytosol | - | ANT_RS06340 and ANT_RS05130 and ANT_RS11785 and ANT_RS05060 and ANT_RS05140 and ANT_RS11410 and ANT_RS15245 and ANT_RS05160 and ANT_RS04995 and ANT_RS12520 and ANT_RS02260 and ANT_RS14905 and ANT_RS04460 and ANT_RS05080 and ANT_RS05165 and ANT_RS05110 and ANT_RS12450 and ANT_RS00290 and ANT_RS05090 and ANT_RS04990 and ANT_RS05035 and ANT_RS01915 and ANT_RS11455 and ANT_RS05330 and ANT_RS11200 and ANT_RS00590 and ANT_RS09510 and ANT_RS04880 and ANT_RS10410 and ANT_RS05280 and ANT_RS09505 and ANT_RS02035 and ANT_RS05135 and ANT_RS05010 and ANT_RS05050 and ANT_RS06620 and ANT_RS15475 and ANT_RS13660 and ANT_RS05085 and ANT_RS01575 and ANT_RS08445 and ANT_RS05020 and ANT_RS05150 and ANT_RS15680 and ANT_RS06625 and ANT_RS12525 and ANT_RS05100 and ANT_RS04370 and ANT_RS05030 and ANT_RS00995 and ANT_RS05065 and ANT_RS03845 and ANT_RS05025 and ANT_RS05095 and ANT_RS05055 and ANT_RS05040 and ANT_RS00990 and ANT_RS12445 and ANT_RS09500 and ANT_RS00540 and ANT_RS00285 and ANT_RS05070 and ANT_RS05105 and ANT_RS08885 and ANT_RS05045 and ANT_RS05015 and ANT_RS11190 and ANT_RS05075 and ANT_RS08030 and ANT_RS09535 and ANT_RS01570 and ANT_RS12295 | -
rxn05430_c0: 14-methyl-3-oxo-pentadecanoyl-ACP:NADP+ oxidoreductase | NADPH + H+ + 14-methyl-3-oxo-pentadecanoyl-ACP <-> NADP + 14-methyl-3-hydroxy-pentadecanoyl-ACP | cytosol | 1.1.1.0 | ANT_RS11240 and ANT_RS03255 and ANT_RS00720 and ANT_RS12875 and ANT_RS03220 | -
rxn09289_c0: dTDP-4-amino-4,6-dideoxy-D-glucose acetyltransferase | Acetyl-CoA + dTDP-4-amino-4,6-dideoxy-D-glucose -> CoA + H+ + dTDP-4-acetamido-4,6-dideoxy-D-galactose | cytosol | - | ANT_RS16425 | -
rxn05463_c0: Octodecanoyl-ACP:NADP+ oxidoreductase (A-specific) | NADPH + H+ + trans-Octodec-2-enoyl-ACP -> NADP + Octodecanoyl-ACP | cytosol | 1.3.1.0 | ANT_RS08650 | -
rxn05412_c0: 4-methyl-trans-pent-2-enoyl-ACP:NADP+ oxidoreductase (A-specific) | NADPH + H+ + 4-methyl-trans-pent-2-enoyl-ACP -> NADP + 4-methyl-pentanoyl-ACP | cytosol | 1.3.1.0 | ANT_RS08650 | -
rxn05428_c0: 12-methyl-trans-tridec-2-enoyl-ACP:NADP+ oxidoreductase (A-specific) | NADPH + H+ + 12-methyl-trans-tridec-2-enoyl-ACP -> NADP + 12-methyl-tridecanoyl-ACP | cytosol | 1.3.1.0 | ANT_RS08650 | -
rxn09989_c0: Maltodextrin glucosidase (dextrin) | 5 H2O + Dextrin -> 6 D-Glucose | cytosol | - | ANT_RS08120 | -
rxn02187_c0: 2-Acetolactate methylmutase | ALCTT <-> 2-Oxo-3-hydroxyisovalerate | cytosol | 5.4.99.3 | ANT_RS01625 | -
rxn04132_c0: rxn04132 | H2O + 5-Hydroxyisourate -> CO2 + H+ + (R)-Allantoin | cytosol | - | - | -
rxn05247_c0: FACOAL140(ISO) | ATP + CoA + fa1 -> PPi + AMP + fa1coa | cytosol | 6.2.1.3 | ANT_RS10005 and ANT_RS14290 and ANT_RS10455 and ANT_RS10015 | -
rxn00743_c0: Glycerone phosphate phosphohydrolase (alkaline optimum) | H2O + Glycerone-phosphate -> Phosphate + Glycerone | cytosol | 3.1.3.1, 3.1.3.2 | ANT_RS01700 and ANT_RS03750 | -
rxn10202_c0: glycerol-3-phosphate: acyl-coa acyltransferase (16:0) | H+ + Glycerol-3-phosphate + Palmitoyl-CoA -> CoA + 1-hexadecanoyl-sn-glycerol 3-phosphate | cytosol | 2.3.1.15 | ANT_RS05875 and ANT_RS15865 and ANT_RS15995 and ANT_RS16630 and ANT_RS06730 | -
rxn10211_c0: palmitoyl-1-acylglycerol-3-phosphate O-acyltransferase | Palmitoyl-CoA + 1-hexadecanoyl-sn-glycerol 3-phosphate -> CoA + 1,2-dihexadecanoyl-sn-glycerol 3-phosphate | cytosol | 2.3.1.51 | ANT_RS03765 and ANT_RS15390 | -
rxn05252_c0: FACOAL170(ISO) | ATP + CoA + fa11 -> PPi + AMP + fa11coa | cytosol | 6.2.1.3 | ANT_RS10015 and ANT_RS14290 and ANT_RS10005 and ANT_RS10455 | -
rxn05249_c0: FACOAL150(ISO) | ATP + CoA + fa3 -> PPi + AMP + fa3coa | cytosol | 6.2.1.3 | ANT_RS10005 and ANT_RS14290 and ANT_RS10455 and ANT_RS10015 | -
rxn01241_c0: Dihydrolipoamide:NAD+ oxidoreductase | NAD + Dihydrolipoamide <-> NADH + H+ + Lipoamide | cytosol | 1.8.1.4 | ANT_RS00025 | -
rxn05414_c0: 6-methyl-3-oxo-heptanoyl-ACP:NADP+ oxidoreductase | NADPH + H+ + 6-methyl-3-oxo-heptanoyl-ACP <-> NADP + 6-methyl-3-hydroxy-heptanoyl-ACP | cytosol | 1.1.1.0 | ANT_RS11240 and ANT_RS03255 and ANT_RS00720 and ANT_RS12875 and ANT_RS03220 | -
rxn00608_c0: 6-phospho-beta-D-glucosyl-(1->4)-D-glucose 6-phosphoglucohydrolase | H2O + cellobiose 6-phoshate -> D-Glucose + D-glucose-6-phosphate | cytosol | 3.2.1.86 | ANT_RS05545 | -
rxn05740_c0: 1,4-alpha-glucan-branching enzyme | Phosphate + Glycogen <-> Glucose-1-phosphate + glycogen(n-1) | cytosol | - | ANT_RS02500 | -
rxn04133_c0: rxn04133 | H2O + 5-Hydroxyisourate -> CO2 + H+ + Allantoin | cytosol | - | - | -
rxn09296_c0: hydrogen peroxide reductase (thioredoxin) | H2O2 + trdrd -> 2 H2O + trdox | cytosol | 1.11.1.- | ANT_RS15930 and ANT_RS07565 and ANT_RS15220 | -
rxn05426_c0: 12-methyl-3-oxo-tridecanoyl-ACP:NADP+ oxidoreductase | NADPH + H+ + 12-methyl-3-oxo-tridecanoyl-ACP <-> NADP + 12-methyl-3-hydroxy-tridecanoyl-ACP | cytosol | 1.1.1.0 | ANT_RS11240 and ANT_RS03255 and ANT_RS00720 and ANT_RS12875 and ANT_RS03220 | -
rxn10336_c0: stearoyl-cardiolipin synthase | 2 Phosphatidylglycerol dioctadecanoyl -> Glycerol + Stearoylcardiolipin (B. subtilis) | cytosol | - | - | -
rxn01748_c0: Allantoin amidohydrolase | Allantoate -> H2O + Allantoin | cytosol | 3.5.2.5 | - | -
rxn00703_c0: alpha-D-Glucose-1-phosphate:alpha-D-glucose-1-phosphate 4-alpha-D-glucosyltransferase (dephosphorylating) | 2 Phosphate + Maltose -> H2O + 2 Glucose-1-phosphate | cytosol | 2.4.1.139 | - | -
rxn12225_c0: 2-octaprenylphenol hydroxylase | O2 + 2 2-Octaprenylphenol -> 2 2-Octaprenyl-6-hydroxyphenol | cytosol | - | - | -
rxn04675_c0: menaquinone biosynthesis protein-related | 2-Oxoglutarate + H+ + Isochorismate -> CO2 + Pyruvate + SHCHC | cytosol | 2.5.1.64, 4.1.1.71, 4.1.3.- | - | -
rxn00137_c0: Adenosine 3',5'-bisphosphate 3'-phosphohydrolase | H2O + Adenosine 3-5-bisphosphate -> Phosphate + AMP | cytosol | 3.1.3.7 | - | -
rxn00125_c0: S-Adenosyl-L-methionine hydrolase | H+ + 5-Methylthioadenosine + L-Homoserine -> H2O + S-Adenosyl-L-methionine | cytosol | 3.3.1.2 | - | -
rxn12224_c0: 2-octaprenyl-6-methoxyphenol hydroxylase | O2 + 2-Octaprenyl-6-methoxyphenol -> H2O + 2-Octaprenyl-6-methoxy-1,4-benzoquinone | cytosol | - | - | -
rxn12239_c0: 4-hydroxy-benzyl-alcohol dehydrogenase | NAD + 4-Hydroxy-benzylalcohol -> NADH + H+ + p-Hydroxybenzaldehyde | cytosol | - | - | -